A KEGG organism pathway
Organism: Actinobacillus suis H91-0380 (Prokaryotes > Bacteria > other Gammaproteobacteria > Actinobacillus)
The steps and any description are KEGG's general ones. This genome's genes are matched to them by orthology.

[Reaction sequence 1]
Step 1: Acetyl-[acyl-carrier protein] + Malonyl-[acyl-carrier protein] => Acetoacetyl-[acp]. Acetyl-[acyl-carrier protein] + Malonyl-[acyl-carrier protein] <=> Acetoacetyl-[acp] + CO2 + Acyl-carrier protein (R04355, EC 2.3.1.179, 2.3.1.41). Catalysed by 3-oxoacyl-[acyl-carrier-protein] synthase I: ASU2_01050, ASU2_09610, ASU2_09675; 3-oxoacyl-[acyl-carrier-protein] synthase II: ASU2_09625.
Step 2: Acetoacetyl-[acp] <=> (3R)-3-Hydroxybutanoyl-[acyl-carrier protein]. (3R)-3-Hydroxybutanoyl-[acyl-carrier protein] + NADP+ <=> Acetoacetyl-[acp] + NADPH + H+ (R04533, EC 1.1.1.100). Catalysed by 3-oxoacyl-[acyl-carrier protein] reductase: fabG (ASU2_00055), fabG (ASU2_09620).
Step 3: (3R)-3-Hydroxybutanoyl-[acyl-carrier protein] <=> But-2-enoyl-[acyl-carrier protein]. (3R)-3-Hydroxybutanoyl-[acyl-carrier protein] <=> But-2-enoyl-[acyl-carrier protein] + H2O (R04428, EC 4.2.1.59). Catalysed by 3-hydroxyacyl-[acyl-carrier protein] dehydratase / trans-2-decenoyl-[acyl-carrier protein] isomerase: ASU2_08030; 3-hydroxyacyl-[acyl-carrier-protein] dehydratase: fabZ (ASU2_02405).
Step 4: But-2-enoyl-[acyl-carrier protein] <=> Butyryl-[acp]. Butyryl-[acp] + NAD+ <=> But-2-enoyl-[acyl-carrier protein] + NADH + H+ (R04429, EC 1.3.1.9). Catalysed by enoyl-[acyl-carrier protein] reductase I: ASU2_03305; enoyl-[acyl-carrier protein] reductase II: ASU2_04590. Alternatively: Butyryl-[acp] + NADP+ <=> But-2-enoyl-[acyl-carrier protein] + NADPH + H+ (R04430, EC 1.3.1.10). Catalysed by enoyl-[acyl-carrier protein] reductase I: ASU2_03305.
Step 5: Butyryl-[acp] + Malonyl-[acyl-carrier protein] => 3-Oxohexanoyl-[acp]. Butyryl-[acp] + Malonyl-[acyl-carrier protein] <=> 3-Oxohexanoyl-[acp] + CO2 + Acyl-carrier protein (R04952, EC 2.3.1.179, 2.3.1.41). Catalysed by 3-oxoacyl-[acyl-carrier-protein] synthase I: ASU2_01050, ASU2_09610, ASU2_09675; 3-oxoacyl-[acyl-carrier-protein] synthase II: ASU2_09625.
Step 6: 3-Oxohexanoyl-[acp] <=> (3R)-3-Hydroxyhexanoyl-[acyl-carrier protein]. (3R)-3-Hydroxyhexanoyl-[acyl-carrier protein] + NADP+ <=> 3-Oxohexanoyl-[acp] + NADPH + H+ (R04953, EC 1.1.1.100). Catalysed by 3-oxoacyl-[acyl-carrier protein] reductase: fabG.
Step 7: (3R)-3-Hydroxyhexanoyl-[acyl-carrier protein] <=> trans-Hex-2-enoyl-[acp]. (3R)-3-Hydroxyhexanoyl-[acyl-carrier protein] <=> trans-Hex-2-enoyl-[acp] + H2O (R04954, EC 4.2.1.59). Catalysed by 3-hydroxyacyl-[acyl-carrier protein] dehydratase / trans-2-decenoyl-[acyl-carrier protein] isomerase: ASU2_08030; 3-hydroxyacyl-[acyl-carrier-protein] dehydratase: fabZ.
Step 8: trans-Hex-2-enoyl-[acp] <=> Hexanoyl-[acp]. Hexanoyl-[acp] + NAD+ <=> trans-Hex-2-enoyl-[acp] + NADH + H+ (R04955, EC 1.3.1.9). Catalysed by enoyl-[acyl-carrier protein] reductase I: ASU2_03305; enoyl-[acyl-carrier protein] reductase II: ASU2_04590. Alternatively: Hexanoyl-[acp] + NADP+ <=> trans-Hex-2-enoyl-[acp] + NADPH + H+ (R04956, EC 1.3.1.10). Catalysed by enoyl-[acyl-carrier protein] reductase I: ASU2_03305.
Step 9: Hexanoyl-[acp] + Malonyl-[acyl-carrier protein] => 3-Oxooctanoyl-[acp]. Hexanoyl-[acp] + Malonyl-[acyl-carrier protein] <=> 3-Oxooctanoyl-[acp] + CO2 + Acyl-carrier protein (R04957, EC 2.3.1.179, 2.3.1.41). Catalysed by 3-oxoacyl-[acyl-carrier-protein] synthase I: ASU2_01050, ASU2_09610, ASU2_09675; 3-oxoacyl-[acyl-carrier-protein] synthase II: ASU2_09625.
Step 10: 3-Oxooctanoyl-[acp] <=> (3R)-3-Hydroxyoctanoyl-[acyl-carrier protein]. (3R)-3-Hydroxyoctanoyl-[acyl-carrier protein] + NADP+ <=> 3-Oxooctanoyl-[acp] + NADPH + H+ (R04536, EC 1.1.1.100). Catalysed by 3-oxoacyl-[acyl-carrier protein] reductase: fabG.
Step 11: (3R)-3-Hydroxyoctanoyl-[acyl-carrier protein] <=> trans-Oct-2-enoyl-[acp]. (3R)-3-Hydroxyoctanoyl-[acyl-carrier protein] <=> trans-Oct-2-enoyl-[acp] + H2O (R04537, EC 4.2.1.59). Catalysed by 3-hydroxyacyl-[acyl-carrier protein] dehydratase / trans-2-decenoyl-[acyl-carrier protein] isomerase: ASU2_08030; 3-hydroxyacyl-[acyl-carrier-protein] dehydratase: fabZ.
Step 12: trans-Oct-2-enoyl-[acp] <=> Octanoyl-[acp]. Octanoyl-[acp] + NAD+ <=> trans-Oct-2-enoyl-[acp] + NADH + H+ (R04958, EC 1.3.1.9). Catalysed by enoyl-[acyl-carrier protein] reductase I: ASU2_03305; enoyl-[acyl-carrier protein] reductase II: ASU2_04590. Alternatively: Octanoyl-[acp] + NADP+ <=> trans-Oct-2-enoyl-[acp] + NADPH + H+ (R04959, EC 1.3.1.10). Catalysed by enoyl-[acyl-carrier protein] reductase I: ASU2_03305.
Step 13: Octanoyl-[acp] + Malonyl-[acyl-carrier protein] => 3-Oxodecanoyl-[acp]. Octanoyl-[acp] + Malonyl-[acyl-carrier protein] <=> 3-Oxodecanoyl-[acp] + CO2 + Acyl-carrier protein (R04960, EC 2.3.1.179, 2.3.1.41). Catalysed by 3-oxoacyl-[acyl-carrier-protein] synthase I: ASU2_01050, ASU2_09610, ASU2_09675; 3-oxoacyl-[acyl-carrier-protein] synthase II: ASU2_09625.
Step 14: 3-Oxodecanoyl-[acp] <=> (3R)-3-Hydroxydecanoyl-[acyl-carrier protein]. (3R)-3-Hydroxydecanoyl-[acyl-carrier protein] + NADP+ <=> 3-Oxodecanoyl-[acp] + NADPH (R04534, EC 1.1.1.100). Catalysed by 3-oxoacyl-[acyl-carrier protein] reductase: fabG.
Step 15: (3R)-3-Hydroxydecanoyl-[acyl-carrier protein] <=> trans-Dec-2-enoyl-[acp]. (3R)-3-Hydroxydecanoyl-[acyl-carrier protein] <=> trans-Dec-2-enoyl-[acp] + H2O (R04535, EC 4.2.1.59). Catalysed by 3-hydroxyacyl-[acyl-carrier protein] dehydratase / trans-2-decenoyl-[acyl-carrier protein] isomerase: ASU2_08030; 3-hydroxyacyl-[acyl-carrier-protein] dehydratase: fabZ.
Step 16: trans-Dec-2-enoyl-[acp] <=> Decanoyl-[acp]. Decanoyl-[acp] + NAD+ <=> trans-Dec-2-enoyl-[acp] + NADH + H+ (R04961, EC 1.3.1.9). Catalysed by enoyl-[acyl-carrier protein] reductase I: ASU2_03305; enoyl-[acyl-carrier protein] reductase II: ASU2_04590. Alternatively: Decanoyl-[acp] + NADP+ <=> trans-Dec-2-enoyl-[acp] + NADPH + H+ (R04962, EC 1.3.1.10). Catalysed by enoyl-[acyl-carrier protein] reductase I: ASU2_03305.
Step 17: Decanoyl-[acp] + Malonyl-[acyl-carrier protein] => 3-Oxododecanoyl-[acp]. Decanoyl-[acp] + Malonyl-[acyl-carrier protein] <=> 3-Oxododecanoyl-[acp] + CO2 + Acyl-carrier protein (R04963, EC 2.3.1.179, 2.3.1.41). Catalysed by 3-oxoacyl-[acyl-carrier-protein] synthase I: ASU2_01050, ASU2_09610, ASU2_09675; 3-oxoacyl-[acyl-carrier-protein] synthase II: ASU2_09625.
Step 18: 3-Oxododecanoyl-[acp] <=> (3R)-3-Hydroxydodecanoyl-[acyl-carrier protein]. (3R)-3-Hydroxydodecanoyl-[acyl-carrier protein] + NADP+ <=> 3-Oxododecanoyl-[acp] + NADPH + H+ (R04964, EC 1.1.1.100). Catalysed by 3-oxoacyl-[acyl-carrier protein] reductase: fabG.
Step 19: (3R)-3-Hydroxydodecanoyl-[acyl-carrier protein] <=> trans-Dodec-2-enoyl-[acp]. (3R)-3-Hydroxydodecanoyl-[acyl-carrier protein] <=> trans-Dodec-2-enoyl-[acp] + H2O (R04965, EC 4.2.1.59). Catalysed by 3-hydroxyacyl-[acyl-carrier protein] dehydratase / trans-2-decenoyl-[acyl-carrier protein] isomerase: ASU2_08030; 3-hydroxyacyl-[acyl-carrier-protein] dehydratase: fabZ.
Step 20: trans-Dodec-2-enoyl-[acp] <=> Dodecanoyl-[acyl-carrier protein]. Dodecanoyl-[acyl-carrier protein] + NAD+ <=> trans-Dodec-2-enoyl-[acp] + NADH + H+ (R04724, EC 1.3.1.9). Catalysed by enoyl-[acyl-carrier protein] reductase I: ASU2_03305; enoyl-[acyl-carrier protein] reductase II: ASU2_04590. Alternatively: Dodecanoyl-[acyl-carrier protein] + NADP+ <=> trans-Dodec-2-enoyl-[acp] + NADPH + H+ (R04725, EC 1.3.1.10). Catalysed by enoyl-[acyl-carrier protein] reductase I: ASU2_03305.
Step 21: Dodecanoyl-[acyl-carrier protein] + Malonyl-[acyl-carrier protein] => 3-Oxotetradecanoyl-[acp]. Dodecanoyl-[acyl-carrier protein] + Malonyl-[acyl-carrier protein] <=> 3-Oxotetradecanoyl-[acp] + CO2 + Acyl-carrier protein (R04726, EC 2.3.1.179, 2.3.1.41). Catalysed by 3-oxoacyl-[acyl-carrier-protein] synthase I: ASU2_01050, ASU2_09610, ASU2_09675; 3-oxoacyl-[acyl-carrier-protein] synthase II: ASU2_09625.
Step 22: 3-Oxotetradecanoyl-[acp] <=> (3R)-3-Hydroxytetradecanoyl-[acyl-carrier protein]. (3R)-3-Hydroxytetradecanoyl-[acyl-carrier protein] + NADP+ <=> 3-Oxotetradecanoyl-[acp] + NADPH + H+ (R04566, EC 1.1.1.100). Catalysed by 3-oxoacyl-[acyl-carrier protein] reductase: fabG.
Step 23: (3R)-3-Hydroxytetradecanoyl-[acyl-carrier protein] <=> trans-Tetradec-2-enoyl-[acp]. (3R)-3-Hydroxytetradecanoyl-[acyl-carrier protein] <=> trans-Tetradec-2-enoyl-[acp] + H2O (R04568, EC 4.2.1.59). Catalysed by 3-hydroxyacyl-[acyl-carrier protein] dehydratase / trans-2-decenoyl-[acyl-carrier protein] isomerase: ASU2_08030; 3-hydroxyacyl-[acyl-carrier-protein] dehydratase: fabZ.
Step 24: trans-Tetradec-2-enoyl-[acp] <=> Tetradecanoyl-[acp]. Tetradecanoyl-[acp] + NAD+ <=> trans-Tetradec-2-enoyl-[acp] + NADH + H+ (R04966, EC 1.3.1.9). Catalysed by enoyl-[acyl-carrier protein] reductase I: ASU2_03305; enoyl-[acyl-carrier protein] reductase II: ASU2_04590. Alternatively: Tetradecanoyl-[acp] + NADP+ <=> trans-Tetradec-2-enoyl-[acp] + NADPH + H+ (R04967, EC 1.3.1.10). Catalysed by enoyl-[acyl-carrier protein] reductase I: ASU2_03305.
Step 25: Tetradecanoyl-[acp] + Malonyl-[acyl-carrier protein] => 3-Oxohexadecanoyl-[acp]. Tetradecanoyl-[acp] + Malonyl-[acyl-carrier protein] <=> 3-Oxohexadecanoyl-[acp] + CO2 + Acyl-carrier protein (R04968, EC 2.3.1.179, 2.3.1.41). Catalysed by 3-oxoacyl-[acyl-carrier-protein] synthase I: ASU2_01050, ASU2_09610, ASU2_09675; 3-oxoacyl-[acyl-carrier-protein] synthase II: ASU2_09625.
Step 26: 3-Oxohexadecanoyl-[acp] <=> (3R)-3-Hydroxypalmitoyl-[acyl-carrier protein]. (3R)-3-Hydroxypalmitoyl-[acyl-carrier protein] + NADP+ <=> 3-Oxohexadecanoyl-[acp] + NADPH + H+ (R04543, EC 1.1.1.100). Catalysed by 3-oxoacyl-[acyl-carrier protein] reductase: fabG.
Step 27: (3R)-3-Hydroxypalmitoyl-[acyl-carrier protein] <=> trans-Hexadec-2-enoyl-[acp]. (3R)-3-Hydroxypalmitoyl-[acyl-carrier protein] <=> trans-Hexadec-2-enoyl-[acp] + H2O (R04544, EC 4.2.1.59). Catalysed by 3-hydroxyacyl-[acyl-carrier protein] dehydratase / trans-2-decenoyl-[acyl-carrier protein] isomerase: ASU2_08030; 3-hydroxyacyl-[acyl-carrier-protein] dehydratase: fabZ.
Step 28: trans-Hexadec-2-enoyl-[acp] <=> Hexadecanoyl-[acp]. Hexadecanoyl-[acp] + NAD+ <=> trans-Hexadec-2-enoyl-[acp] + NADH + H+ (R04969, EC 1.3.1.9). Catalysed by enoyl-[acyl-carrier protein] reductase I: ASU2_03305; enoyl-[acyl-carrier protein] reductase II: ASU2_04590. Alternatively: Hexadecanoyl-[acp] + NADP+ <=> trans-Hexadec-2-enoyl-[acp] + NADPH + H+ (R04970, EC 1.3.1.10). Catalysed by enoyl-[acyl-carrier protein] reductase I: ASU2_03305.

[Reaction sequence 2 (genes listed for only part of it)]
Step 1: Acetyl-CoA <=> Malonyl-CoA. ATP + Acetyl-CoA + HCO3- <=> ADP + Orthophosphate + Malonyl-CoA (R00742, EC 6.4.1.2). Catalysed by acetyl-CoA carboxylase, biotin carboxylase subunit: ASU2_07865; acetyl-CoA carboxylase carboxyl transferase subunit alpha: ASU2_08675; acetyl-CoA carboxylase carboxyl transferase subunit beta: ASU2_03905; acetyl-CoA carboxylase biotin carboxyl carrier protein: ASU2_07860.
Step 2: Malonyl-CoA => Malonyl-[acyl-carrier protein]. Malonyl-CoA + Acyl-carrier protein <=> CoA + Malonyl-[acyl-carrier protein] (R01626, EC 2.3.1.39). Catalysed by [acyl-carrier-protein] S-malonyltransferase: ASU2_00060.
Step 3: From the substrate of step 1: Acetyl-CoA => Acetyl-[acyl-carrier protein]. Reaction R01624. No gene is listed for this step.
Step 4: Acetyl-[acyl-carrier protein] + Malonyl-[acyl-carrier protein] => Acetoacetyl-[acp]. Reaction R04355 (ASU2_01050, ASU2_09610, ASU2_09675, ASU2_09625), as in step 1 of reaction sequence 1.
* Alternative to steps 3-4: Acetyl-CoA + Malonyl-[acyl-carrier protein] => Acetoacetyl-[acp]. Acetyl-CoA + Malonyl-[acyl-carrier protein] <=> Acetoacetyl-[acp] + CoA + CO2 (R10707, EC 2.3.1.180). Catalysed by 3-oxoacyl-[acyl-carrier-protein] synthase III: ASU2_09635, ASU2_10650.

[Further reactions]
* Hexadecanoic acid => Palmitoyl-CoA. ATP + Hexadecanoic acid + CoA <=> AMP + Palmitoyl-CoA + Diphosphate (R01280, EC 6.2.1.3). Catalysed by long-chain-fatty-acid---CoA ligase: ASU2_05175, ASU2_07575.
* Acyl-[acyl-carrier protein] + Malonyl-[acyl-carrier protein] => 3-Oxoacyl-[acyl-carrier protein]. Acyl-[acyl-carrier protein] + Malonyl-[acyl-carrier protein] <=> 3-Oxoacyl-[acyl-carrier protein] + CO2 + Acyl-carrier protein (R02768, EC 2.3.1.179, 2.3.1.41). Catalysed by 3-oxoacyl-[acyl-carrier-protein] synthase I: ASU2_01050, ASU2_09610, ASU2_09675; 3-oxoacyl-[acyl-carrier-protein] synthase II: ASU2_09625.
* 3-Oxoacyl-[acyl-carrier protein] <=> (3R)-3-Hydroxyacyl-[acyl-carrier protein]. (3R)-3-Hydroxyacyl-[acyl-carrier protein] + NADP+ <=> 3-Oxoacyl-[acyl-carrier protein] + NADPH + H+ (R02767, EC 1.1.1.100). Catalysed by 3-oxoacyl-[acyl-carrier protein] reductase: fabG.
* (3R)-3-Hydroxyacyl-[acyl-carrier protein] <=> trans-2,3-Dehydroacyl-[acyl-carrier protein]. (3R)-3-Hydroxyacyl-[acyl-carrier protein] <=> trans-2,3-Dehydroacyl-[acyl-carrier protein] + H2O (R10208, EC 4.2.1.59). Catalysed by 3-hydroxyacyl-[acyl-carrier protein] dehydratase / trans-2-decenoyl-[acyl-carrier protein] isomerase: ASU2_08030; 3-hydroxyacyl-[acyl-carrier-protein] dehydratase: fabZ.
* trans-2,3-Dehydroacyl-[acyl-carrier protein] <=> Acyl-[acyl-carrier protein]. Acyl-[acyl-carrier protein] + NAD+ <=> trans-2,3-Dehydroacyl-[acyl-carrier protein] + NADH + H+ (R01403, EC 1.3.1.9). Catalysed by enoyl-[acyl-carrier protein] reductase I: ASU2_03305; enoyl-[acyl-carrier protein] reductase II: ASU2_04590.
* trans-2,3-Dehydroacyl-[acyl-carrier protein] <=> Acyl-[acyl-carrier protein]. Acyl-[acyl-carrier protein] + NADP+ <=> trans-2,3-Dehydroacyl-[acyl-carrier protein] + NADPH + H+ (R01404, EC 1.3.1.10). Catalysed by enoyl-[acyl-carrier protein] reductase I: ASU2_03305.
* Hexadecanoyl-[acp] + Malonyl-[acyl-carrier protein] => 3-Oxostearoyl-[acp]. Hexadecanoyl-[acp] + Malonyl-[acyl-carrier protein] <=> 3-Oxostearoyl-[acp] + Acyl-carrier protein + CO2 (R07762, EC 2.3.1.179, 2.3.1.41). Catalysed by 3-oxoacyl-[acyl-carrier-protein] synthase I: ASU2_01050, ASU2_09610, ASU2_09675; 3-oxoacyl-[acyl-carrier-protein] synthase II: ASU2_09625.
* 3-Oxostearoyl-[acp] <=> (3R)-3-Hydroxyoctadecanoyl-[acyl-carrier protein]. 3-Oxostearoyl-[acp] + NADPH + H+ <=> (3R)-3-Hydroxyoctadecanoyl-[acyl-carrier protein] + NADP+ (R07763, EC 1.1.1.100). Catalysed by 3-oxoacyl-[acyl-carrier protein] reductase: fabG.
* (3R)-3-Hydroxyoctadecanoyl-[acyl-carrier protein] <=> (2E)-Octadecenoyl-[acp]. (3R)-3-Hydroxyoctadecanoyl-[acyl-carrier protein] <=> (2E)-Octadecenoyl-[acp] + H2O (R07764, EC 2.3.1.-, 4.2.1.-). Catalysed by 3-hydroxyacyl-[acyl-carrier-protein] dehydratase: fabZ.
* (2E)-Octadecenoyl-[acp] <=> Octadecanoyl-[acyl-carrier protein]. (2E)-Octadecenoyl-[acp] + NADH + H+ <=> Octadecanoyl-[acyl-carrier protein] + NAD+ (R07765, EC 1.3.1.9). Catalysed by enoyl-[acyl-carrier protein] reductase I: ASU2_03305; enoyl-[acyl-carrier protein] reductase II: ASU2_04590.
* trans-Dec-2-enoyl-[acp] <=> cis-Dec-3-enoyl-[acp] (R07639, EC 5.3.3.14). Catalysed by 3-hydroxyacyl-[acyl-carrier protein] dehydratase / trans-2-decenoyl-[acyl-carrier protein] isomerase: ASU2_08030.
* Long-chain fatty acid => Long-chain acyl-CoA. ATP + Long-chain fatty acid + CoA <=> AMP + Diphosphate + Long-chain acyl-CoA (R00390, EC 6.2.1.3). Catalysed by long-chain-fatty-acid---CoA ligase: ASU2_05175, ASU2_07575.

[Other genes on the map]
* ASU2_08270: acyl carrier protein [K02078]
* ASU2_09670: acyl-carrier protein [K02078]
* ASU2_09705: acyl carrier protein [K02078]
* ASU2_09710: acyl carrier protein [K02078]

The pathway described above: Fatty acid biosynthesis - Actinobacillus suis H91-0380
KEGG pathway asi00061
Class: Metabolism > Lipid metabolism

[Modules complete in this genome]
* beta-Oxidation, acyl-CoA synthesis (M00086)
* Fatty acid biosynthesis, initiation (M00082)
* Fatty acid biosynthesis, elongation (M00083)
